One subsystem of Model Exported from COBRA Toolbox (hongzhonglu/yeast_GEM_multi_omics_analysis), a genome-scale metabolic model of Saccharomyces cerevisiae S288C: 205 reactions and 25 genes (part 1 of 2).

reaction | equation | compartment | EC | gene rule | PMID
alcohol dehydrogenase (glycerol, NADP) | D-glyceraldehyde + H+ + NADPH -> glycerol + NADP(+) | cytoplasm | - | YPR1 [YDR368W] or GRE3 [YHR104W] | -
glycerol kinase | ATP + glycerol -> ADP + glycerol 3-phosphate + H+ | cytoplasm | - | GUT1 [YHL032C] | -
glycerol-3-phosphatase | glycerol 3-phosphate + H2O -> glycerol + phosphate | cytoplasm | - | GPP2 [YER062C] or GPP1 [YIL053W] | -
dihydroxyacetone kinase | ATP + glycerone -> ADP + dihydroxyacetone phosphate + H+ | cytoplasm | - | DAK2 [YFL053W] or DAK1 [YML070W] | -
glycerol-3-phosphate acyltransferase (16:0), ER membrane | 2 H+ + palmitoyl-CoA + glycerol 3-phosphate -> coenzyme A + 1-acyl-sn-glycerol 3-phosphate (16:0) | cytoplasm | - | SCT1 [YBL011W] or GPT2 [YKR067W] | -
1-acyl-sn-glycerol-3-phosphate acyltransferase (1-16:0, 2-16:1), ER membrane | palmitoleoyl-CoA(4-) + 1-acyl-sn-glycerol 3-phosphate (16:0) -> coenzyme A + phosphatidate (1-16:0, 2-16:1) | cytoplasm | - | ALE1 [YOR175C] | -
PA phosphatase (1-16:0, 2-16:1), ER membrane | H2O + phosphatidate (1-16:0, 2-16:1) -> 2 H+ + phosphate + diglyceride (1-16:0, 2-16:1) | cytoplasm | - | PAH1 [YMR165C] | -
diacylglycerol acyltransferase (1-16:0, 2-16:1, 3-16:0), ER membrane | palmitoyl-CoA + diglyceride (1-16:0, 2-16:1) -> coenzyme A + triglyceride (1-16:0, 2-16:1, 3-16:0) | cytoplasm | - | ARE1 [YCR048W] or ARE2 [YNR019W] or DGA1 [YOR245C] | -
diacylglycerol acyltransferase (1-16:0, 2-16:1, 3-16:1), ER membrane | palmitoleoyl-CoA(4-) + diglyceride (1-16:0, 2-16:1) -> coenzyme A + triglyceride (1-16:0, 2-16:1, 3-16:1) | cytoplasm | - | ARE1 [YCR048W] or ARE2 [YNR019W] or DGA1 [YOR245C] | -
diacylglycerol acyltransferase (1-16:0, 2-16:1, 3-18:0), ER membrane | stearoyl-CoA + diglyceride (1-16:0, 2-16:1) -> coenzyme A + triglyceride (1-16:0, 2-16:1, 3-18:0) | cytoplasm | - | ARE1 [YCR048W] or ARE2 [YNR019W] or DGA1 [YOR245C] | -
diacylglycerol acyltransferase (1-16:0, 2-16:1, 3-18:1), ER membrane | oleoyl-CoA + diglyceride (1-16:0, 2-16:1) -> coenzyme A + triglyceride (1-16:0, 2-16:1, 3-18:1) | cytoplasm | - | ARE1 [YCR048W] or ARE2 [YNR019W] or DGA1 [YOR245C] | -
PE (1-18:1, 2-18:1) diacylglycerol (1-16:0, 2-16:1) acyltransferase, ER membrane | diglyceride (1-16:0, 2-16:1) + phosphatidylethanolamine (1-18:1, 2-18:1) <-> triglyceride (1-16:0, 2-16:1, 3-18:1) + 1-acylglycerophosphoethanolamine (18:1) | cytoplasm | - | LRO1 [YNR008W] | -
1-acyl-sn-glycerol-3-phosphate acyltransferase (1-16:0, 2-18:1), ER membrane | oleoyl-CoA + 1-acyl-sn-glycerol 3-phosphate (16:0) -> coenzyme A + phosphatidate (1-16:0, 2-18:1) | cytoplasm | - | SLC1 [YDL052C] or ALE1 [YOR175C] | -
glycerol-3-phosphate acyltransferase (16:1), ER membrane | 2 H+ + palmitoleoyl-CoA(4-) + glycerol 3-phosphate -> coenzyme A + 1-acyl-sn-glycerol 3-phosphate (16:1) | cytoplasm | - | SCT1 [YBL011W] or GPT2 [YKR067W] | -
1-acyl-sn-glycerol-3-phosphate acyltransferase (1-16:1, 2-16:1), ER membrane | palmitoleoyl-CoA(4-) + 1-acyl-sn-glycerol 3-phosphate (16:1) -> coenzyme A + phosphatidate (1-16:1, 2-16:1) | cytoplasm | - | ALE1 [YOR175C] | -
PA phosphatase (1-16:1, 2-16:1), ER membrane | H2O + phosphatidate (1-16:1, 2-16:1) -> 2 H+ + phosphate + diglyceride (1-16:1, 2-16:1) | cytoplasm | - | PAH1 [YMR165C] | -
diacylglycerol acyltransferase (1-16:1, 2-16:1, 3-16:0), ER membrane | palmitoyl-CoA + diglyceride (1-16:1, 2-16:1) -> coenzyme A + triglyceride (1-16:1, 2-16:1, 3-16:0) | cytoplasm | - | ARE1 [YCR048W] or ARE2 [YNR019W] or DGA1 [YOR245C] | -
diacylglycerol acyltransferase (1-16:1, 2-16:1, 3-16:1), ER membrane | palmitoleoyl-CoA(4-) + diglyceride (1-16:1, 2-16:1) -> coenzyme A + triglyceride (1-16:1, 2-16:1, 3-16:1) | cytoplasm | - | ARE1 [YCR048W] or ARE2 [YNR019W] or DGA1 [YOR245C] | -
PC (1-18:1, 2-16:1) diacylglycerol (1-16:1, 2-16:1) acyltransferase, ER membrane | diglyceride (1-16:1, 2-16:1) + phosphatidylcholine (1-18:1, 2-16:1) <-> triglyceride (1-16:1, 2-16:1, 3-16:1) + 1-acylglycerophosphocholine (18:1) | cytoplasm | - | LRO1 [YNR008W] | -
diacylglycerol acyltransferase (1-16:1, 2-16:1, 3-18:0), ER membrane | stearoyl-CoA + diglyceride (1-16:1, 2-16:1) -> coenzyme A + triglyceride (1-16:1, 2-16:1, 3-18:0) | cytoplasm | - | ARE1 [YCR048W] or ARE2 [YNR019W] or DGA1 [YOR245C] | -
diacylglycerol acyltransferase (1-16:1, 2-16:1, 3-18:1), ER membrane | oleoyl-CoA + diglyceride (1-16:1, 2-16:1) -> coenzyme A + triglyceride (1-16:1, 2-16:1, 3-18:1) | cytoplasm | - | ARE1 [YCR048W] or ARE2 [YNR019W] or DGA1 [YOR245C] | -
1-acyl-sn-glycerol-3-phosphate acyltransferase (1-16:1, 2-18:1), ER membrane | oleoyl-CoA + 1-acyl-sn-glycerol 3-phosphate (16:1) -> coenzyme A + phosphatidate (1-16:1, 2-18:1) | cytoplasm | - | SLC1 [YDL052C] or ALE1 [YOR175C] | -
glycerol-3-phosphate acyltransferase (18:0), ER membrane | 2 H+ + stearoyl-CoA + glycerol 3-phosphate -> coenzyme A + 1-acyl-sn-glycerol 3-phosphate (18:0) | cytoplasm | - | GPT2 [YKR067W] | -
1-acyl-sn-glycerol-3-phosphate acyltransferase (1-18:0, 2-16:1), ER membrane | palmitoleoyl-CoA(4-) + 1-acyl-sn-glycerol 3-phosphate (18:0) -> coenzyme A + phosphatidate (1-18:0, 2-16:1) | cytoplasm | - | ALE1 [YOR175C] | -
PA phosphatase (1-18:0, 2-16:1), ER membrane | H2O + phosphatidate (1-18:0, 2-16:1) -> 2 H+ + phosphate + diglyceride (1-18:0, 2-16:1) | cytoplasm | - | PAH1 [YMR165C] | -
diacylglycerol acyltransferase (1-18:0, 2-16:1, 3-16:0), ER membrane | palmitoyl-CoA + diglyceride (1-18:0, 2-16:1) -> coenzyme A + triglyceride (1-18:0, 2-16:1, 3-16:0) | cytoplasm | - | ARE1 [YCR048W] or ARE2 [YNR019W] or DGA1 [YOR245C] | -
diacylglycerol acyltransferase (1-18:0, 2-16:1, 3-16:1), ER membrane | palmitoleoyl-CoA(4-) + diglyceride (1-18:0, 2-16:1) -> coenzyme A + triglyceride (1-18:0, 2-16:1, 3-16:1) | cytoplasm | - | ARE1 [YCR048W] or ARE2 [YNR019W] or DGA1 [YOR245C] | -
diacylglycerol acyltransferase (1-18:0, 2-16:1, 3-18:0), ER membrane | stearoyl-CoA + diglyceride (1-18:0, 2-16:1) -> coenzyme A + triglyceride (1-18:0, 2-16:1, 3-18:0) | cytoplasm | - | ARE1 [YCR048W] or ARE2 [YNR019W] or DGA1 [YOR245C] | -
diacylglycerol acyltransferase (1-18:0, 2-16:1, 3-18:1), ER membrane | oleoyl-CoA + diglyceride (1-18:0, 2-16:1) -> coenzyme A + triglyceride (1-18:0, 2-16:1, 3-18:1) | cytoplasm | - | ARE1 [YCR048W] or ARE2 [YNR019W] or DGA1 [YOR245C] | -
1-acyl-sn-glycerol-3-phosphate acyltransferase (1-18:0, 2-18:1), ER membrane | oleoyl-CoA + 1-acyl-sn-glycerol 3-phosphate (18:0) -> coenzyme A + phosphatidate (1-18:0, 2-18:1) | cytoplasm | - | SLC1 [YDL052C] or ALE1 [YOR175C] | -
glycerol-3-phosphate acyltransferase (18:1), ER membrane | 2 H+ + oleoyl-CoA + glycerol 3-phosphate -> coenzyme A + 1-acyl-sn-glycerol 3-phosphate (18:1) | cytoplasm | - | GPT2 [YKR067W] | -
1-acyl-sn-glycerol-3-phosphate acyltransferase (1-18:1, 2-16:1), ER membrane | palmitoleoyl-CoA(4-) + 1-acyl-sn-glycerol 3-phosphate (18:1) -> coenzyme A + phosphatidate (1-18:1, 2-16:1) | cytoplasm | - | ALE1 [YOR175C] | -
1-acyl-sn-glycerol-3-phosphate acyltransferase (1-18:1, 2-18:1), ER membrane | oleoyl-CoA + 1-acyl-sn-glycerol 3-phosphate (18:1) -> coenzyme A + phosphatidate (1-18:1, 2-18:1) | cytoplasm | - | SLC1 [YDL052C] or ALE1 [YOR175C] | -
PA phosphatase (1-18:1, 2-18:1), ER membrane | H2O + phosphatidate (1-18:1, 2-18:1) -> 2 H+ + phosphate + diglyceride (1-18:1, 2-18:1) | cytoplasm | - | PAH1 [YMR165C] | -
diacylglycerol acyltransferase (1-18:1, 2-18:1, 3-16:0), ER membrane | palmitoyl-CoA + diglyceride (1-18:1, 2-18:1) -> coenzyme A + triglyceride (1-18:1, 2-18:1, 3-16:0) | cytoplasm | - | ARE1 [YCR048W] or ARE2 [YNR019W] or DGA1 [YOR245C] | -
diacylglycerol acyltransferase (1-18:1, 2-18:1, 3-16:1), ER membrane | palmitoleoyl-CoA(4-) + diglyceride (1-18:1, 2-18:1) -> coenzyme A + triglyceride (1-18:1, 2-18:1, 3-16:1) | cytoplasm | - | ARE1 [YCR048W] or ARE2 [YNR019W] or DGA1 [YOR245C] | -
diacylglycerol acyltransferase (1-18:1, 2-18:1, 3-18:0), ER membrane | stearoyl-CoA + diglyceride (1-18:1, 2-18:1) -> coenzyme A + triglyceride (1-18:1, 2-18:1, 3-18:0) | cytoplasm | - | ARE1 [YCR048W] or ARE2 [YNR019W] or DGA1 [YOR245C] | -
diacylglycerol acyltransferase (1-18:1, 2-18:1, 3-18:1), ER membrane | oleoyl-CoA + diglyceride (1-18:1, 2-18:1) -> coenzyme A + triglyceride (1-18:1, 2-18:1, 3-18:1) | cytoplasm | - | ARE1 [YCR048W] or ARE2 [YNR019W] or DGA1 [YOR245C] | -
dihydroxyacetone phosphate acyltransferase (16:0), ER membrane | 2 H+ + palmitoyl-CoA + dihydroxyacetone phosphate -> coenzyme A + acylglycerone phosphate (16:0) | cytoplasm | - | SCT1 [YBL011W] or GPT2 [YKR067W] | -
dihydroxyacetone phosphate acyltransferase (16:1), ER membrane | 2 H+ + palmitoleoyl-CoA(4-) + dihydroxyacetone phosphate -> coenzyme A + acylglycerone phosphate (16:1) | cytoplasm | - | SCT1 [YBL011W] or GPT2 [YKR067W] | -
dihydroxyacetone phosphate acyltransferase (18:0), ER membrane | 2 H+ + stearoyl-CoA + dihydroxyacetone phosphate -> coenzyme A + acylglycerone phosphate (18:0) | cytoplasm | - | GPT2 [YKR067W] | -
dihydroxyacetone phosphate acyltransferase (18:1), ER membrane | 2 H+ + oleoyl-CoA + dihydroxyacetone phosphate -> coenzyme A + acylglycerone phosphate (18:1) | cytoplasm | - | GPT2 [YKR067W] | -
glycerol-3-phosphate acyltransferase (16:0), lipid particle | glycerol 3-phosphate + 2 H+ + palmitoyl-CoA -> coenzyme A + 1-acyl-sn-glycerol 3-phosphate (16:0) | cytoplasm | - | GPT2 [YKR067W] | -
1-acyl-sn-glycerol-3-phosphate acyltransferase (1-16:0, 2-18:1), lipid particle | oleoyl-CoA + 1-acyl-sn-glycerol 3-phosphate (16:0) -> coenzyme A + phosphatidate (1-16:0, 2-18:1) | cytoplasm | - | SLC1 [YDL052C] or TGL4 [YKR089C] or TGL5 [YOR081C] | -
glycerol-3-phosphate acyltransferase (16:1), lipid particle | glycerol 3-phosphate + 2 H+ + palmitoleoyl-CoA(4-) -> coenzyme A + 1-acyl-sn-glycerol 3-phosphate (16:1) | cytoplasm | - | GPT2 [YKR067W] | -
1-acyl-sn-glycerol-3-phosphate acyltransferase (1-16:1, 2-18:1), lipid particle | oleoyl-CoA + 1-acyl-sn-glycerol 3-phosphate (16:1) -> coenzyme A + phosphatidate (1-16:1, 2-18:1) | cytoplasm | - | SLC1 [YDL052C] or TGL4 [YKR089C] or TGL5 [YOR081C] | -
glycerol-3-phosphate acyltransferase (18:0), lipid particle | glycerol 3-phosphate + 2 H+ + stearoyl-CoA -> coenzyme A + 1-acyl-sn-glycerol 3-phosphate (18:0) | cytoplasm | - | GPT2 [YKR067W] | -
1-acyl-sn-glycerol-3-phosphate acyltransferase (1-18:0, 2-18:1), lipid particle | oleoyl-CoA + 1-acyl-sn-glycerol 3-phosphate (18:0) -> coenzyme A + phosphatidate (1-18:0, 2-18:1) | cytoplasm | - | SLC1 [YDL052C] or TGL4 [YKR089C] or TGL5 [YOR081C] | -
glycerol-3-phosphate acyltransferase (18:1), lipid particle | glycerol 3-phosphate + 2 H+ + oleoyl-CoA -> coenzyme A + 1-acyl-sn-glycerol 3-phosphate (18:1) | cytoplasm | - | GPT2 [YKR067W] | -
1-acyl-sn-glycerol-3-phosphate acyltransferase (1-18:1, 2-18:1), lipid particle | oleoyl-CoA + 1-acyl-sn-glycerol 3-phosphate (18:1) -> coenzyme A + phosphatidate (1-18:1, 2-18:1) | cytoplasm | - | SLC1 [YDL052C] or TGL4 [YKR089C] or TGL5 [YOR081C] | -
dihydroxyacetone phosphate acyltransferase (16:0), lipid particle | dihydroxyacetone phosphate + 2 H+ + palmitoyl-CoA -> coenzyme A + acylglycerone phosphate (16:0) | cytoplasm | - | GPT2 [YKR067W] | -
dihydroxyacetone phosphate acyltransferase (16:1), lipid particle | dihydroxyacetone phosphate + 2 H+ + palmitoleoyl-CoA(4-) -> coenzyme A + acylglycerone phosphate (16:1) | cytoplasm | - | GPT2 [YKR067W] | -
dihydroxyacetone phosphate acyltransferase (18:0), lipid particle | dihydroxyacetone phosphate + 2 H+ + stearoyl-CoA -> coenzyme A + acylglycerone phosphate (18:0) | cytoplasm | - | GPT2 [YKR067W] | -
dihydroxyacetone phosphate acyltransferase (18:1), lipid particle | dihydroxyacetone phosphate + 2 H+ + oleoyl-CoA -> coenzyme A + acylglycerone phosphate (18:1) | cytoplasm | - | GPT2 [YKR067W] | -
diacylglycerol acyltransferase (1-16:0, 2-18:1, 3-16:0), ER membrane | palmitoyl-CoA + diglyceride (1-16:0, 2-18:1) -> coenzyme A + triglyceride (1-16:0, 2-18:1, 3-16:0) | cytoplasm | - | ARE1 [YCR048W] or ARE2 [YNR019W] or DGA1 [YOR245C] | -
diacylglycerol acyltransferase (1-16:1, 2-18:1, 3-16:0), ER membrane | palmitoyl-CoA + diglyceride (1-16:1, 2-18:1) -> coenzyme A + triglyceride (1-16:1, 2-18:1, 3-16:0) | cytoplasm | - | ARE1 [YCR048W] or ARE2 [YNR019W] or DGA1 [YOR245C] | -
diacylglycerol acyltransferase (1-18:0, 2-18:1, 3-16:0), ER membrane | palmitoyl-CoA + diglyceride (1-18:0, 2-18:1) -> coenzyme A + triglyceride (1-18:0, 2-18:1, 3-16:0) | cytoplasm | - | ARE1 [YCR048W] or ARE2 [YNR019W] or DGA1 [YOR245C] | -
diacylglycerol acyltransferase (1-18:1, 2-16:1, 3-16:0), ER membrane | palmitoyl-CoA + diglyceride (1-18:1, 2-16:1) -> coenzyme A + triglyceride (1-18:1, 2-16:1, 3-16:0) | cytoplasm | - | ARE1 [YCR048W] or ARE2 [YNR019W] or DGA1 [YOR245C] | -
diacylglycerol acyltransferase (1-16:0, 2-18:1, 3-16:1), ER membrane | palmitoleoyl-CoA(4-) + diglyceride (1-16:0, 2-18:1) -> coenzyme A + triglyceride (1-16:0, 2-18:1, 3-16:1) | cytoplasm | - | ARE1 [YCR048W] or ARE2 [YNR019W] or DGA1 [YOR245C] | -
diacylglycerol acyltransferase (1-16:1, 2-18:1, 3-16:1), ER membrane | palmitoleoyl-CoA(4-) + diglyceride (1-16:1, 2-18:1) -> coenzyme A + triglyceride (1-16:1, 2-18:1, 3-16:1) | cytoplasm | - | ARE1 [YCR048W] or ARE2 [YNR019W] or DGA1 [YOR245C] | -
diacylglycerol acyltransferase (1-18:0, 2-18:1, 3-16:1), ER membrane | palmitoleoyl-CoA(4-) + diglyceride (1-18:0, 2-18:1) -> coenzyme A + triglyceride (1-18:0, 2-18:1, 3-16:1) | cytoplasm | - | ARE1 [YCR048W] or ARE2 [YNR019W] or DGA1 [YOR245C] | -
diacylglycerol acyltransferase (1-18:1, 2-16:1, 3-16:1), ER membrane | palmitoleoyl-CoA(4-) + diglyceride (1-18:1, 2-16:1) -> coenzyme A + triglyceride (1-18:1, 2-16:1, 3-16:1) | cytoplasm | - | ARE1 [YCR048W] or ARE2 [YNR019W] or DGA1 [YOR245C] | -
diacylglycerol acyltransferase (1-16:0, 2-18:1, 3-18:0), ER membrane | stearoyl-CoA + diglyceride (1-16:0, 2-18:1) -> coenzyme A + triglyceride (1-16:0, 2-18:1, 3-18:0) | cytoplasm | - | ARE1 [YCR048W] or ARE2 [YNR019W] or DGA1 [YOR245C] | -
diacylglycerol acyltransferase (1-16:1, 2-18:1, 3-18:0), ER membrane | stearoyl-CoA + diglyceride (1-16:1, 2-18:1) -> coenzyme A + triglyceride (1-16:1, 2-18:1, 3-18:0) | cytoplasm | - | ARE1 [YCR048W] or ARE2 [YNR019W] or DGA1 [YOR245C] | -
diacylglycerol acyltransferase (1-18:0, 2-18:1, 3-18:0), ER membrane | stearoyl-CoA + diglyceride (1-18:0, 2-18:1) -> coenzyme A + triglyceride (1-18:0, 2-18:1, 3-18:0) | cytoplasm | - | ARE1 [YCR048W] or ARE2 [YNR019W] or DGA1 [YOR245C] | -
diacylglycerol acyltransferase (1-18:1, 2-16:1, 3-18:0), ER membrane | stearoyl-CoA + diglyceride (1-18:1, 2-16:1) -> coenzyme A + triglyceride (1-18:1, 2-16:1, 3-18:0) | cytoplasm | - | ARE1 [YCR048W] or ARE2 [YNR019W] or DGA1 [YOR245C] | -
diacylglycerol acyltransferase (1-16:0, 2-18:1, 3-18:1), ER membrane | oleoyl-CoA + diglyceride (1-16:0, 2-18:1) -> coenzyme A + triglyceride (1-16:0, 2-18:1, 3-18:1) | cytoplasm | - | ARE1 [YCR048W] or ARE2 [YNR019W] or DGA1 [YOR245C] | -
diacylglycerol acyltransferase (1-16:1, 2-18:1, 3-18:1), ER membrane | oleoyl-CoA + diglyceride (1-16:1, 2-18:1) -> coenzyme A + triglyceride (1-16:1, 2-18:1, 3-18:1) | cytoplasm | - | ARE1 [YCR048W] or ARE2 [YNR019W] or DGA1 [YOR245C] | -
diacylglycerol acyltransferase (1-18:0, 2-18:1, 3-18:1), ER membrane | oleoyl-CoA + diglyceride (1-18:0, 2-18:1) -> coenzyme A + triglyceride (1-18:0, 2-18:1, 3-18:1) | cytoplasm | - | ARE1 [YCR048W] or ARE2 [YNR019W] or DGA1 [YOR245C] | -
diacylglycerol acyltransferase (1-18:1, 2-16:1, 3-18:1), ER membrane | oleoyl-CoA + diglyceride (1-18:1, 2-16:1) -> coenzyme A + triglyceride (1-18:1, 2-16:1, 3-18:1) | cytoplasm | - | ARE1 [YCR048W] or ARE2 [YNR019W] or DGA1 [YOR245C] | -
lysoPA phosphatase (16:0), vacuolar membrane | H2O + 1-acyl-sn-glycerol 3-phosphate (16:0) -> phosphate + 2 H+ + 1-monoglyceride (16:0) | cytoplasm | - | DPP1 [YDR284C] | -
lysoPA phosphatase (16:1), vacuolar membrane | H2O + 1-acyl-sn-glycerol 3-phosphate (16:1) -> phosphate + 2 H+ + 1-monoglyceride (16:1) | cytoplasm | - | DPP1 [YDR284C] | -
lysoPA phosphatase (18:0), vacuolar membrane | H2O + 1-acyl-sn-glycerol 3-phosphate (18:0) -> phosphate + 2 H+ + 1-monoglyceride (18:0) | cytoplasm | - | DPP1 [YDR284C] | -
lysoPA phosphatase (18:1), vacuolar membrane | H2O + 1-acyl-sn-glycerol 3-phosphate (18:1) -> phosphate + 2 H+ + 1-monoglyceride (18:1) | cytoplasm | - | DPP1 [YDR284C] | -
PC phospholipase A2 (1-16:0, 2-16:1), lipid particle | H2O + phosphatidylcholine (1-16:0, 2-16:1) -> H+ + palmitoleate + 1-acylglycerophosphocholine (16:0) | cytoplasm | - | TGL4 [YKR089C] | -
PC phospholipase A2 (1-16:1, 2-16:1), lipid particle | H2O + phosphatidylcholine (1-16:1, 2-16:1) -> H+ + palmitoleate + 1-acylglycerophosphocholine (16:1) | cytoplasm | - | TGL4 [YKR089C] | -
PC phospholipase A2 (1-18:0, 2-16:1), lipid particle | H2O + phosphatidylcholine (1-18:0, 2-16:1) -> H+ + palmitoleate + 1-acylglycerophosphocholine (18:0) | cytoplasm | - | TGL4 [YKR089C] | -
PC phospholipase A2 (1-18:1, 2-16:1), lipid particle | H2O + phosphatidylcholine (1-18:1, 2-16:1) -> H+ + palmitoleate + 1-acylglycerophosphocholine (18:1) | cytoplasm | - | TGL4 [YKR089C] | -
PC phospholipase A2 (1-16:0, 2-18:1), lipid particle | H2O + phosphatidylcholine (1-16:0, 2-18:1) -> H+ + oleate + 1-acylglycerophosphocholine (16:0) | cytoplasm | - | TGL4 [YKR089C] | -
PC phospholipase A2 (1-16:1, 2-18:1), lipid particle | H2O + phosphatidylcholine (1-16:1, 2-18:1) -> H+ + oleate + 1-acylglycerophosphocholine (16:1) | cytoplasm | - | TGL4 [YKR089C] | -
PC phospholipase A2 (1-18:0, 2-18:1), lipid particle | H2O + phosphatidylcholine (1-18:0, 2-18:1) -> H+ + oleate + 1-acylglycerophosphocholine (18:0) | cytoplasm | - | TGL4 [YKR089C] | -
PC phospholipase A2 (1-18:1, 2-18:1), lipid particle | H2O + phosphatidylcholine (1-18:1, 2-18:1) -> H+ + oleate + 1-acylglycerophosphocholine (18:1) | cytoplasm | - | TGL4 [YKR089C] | -
PE phospholipase A2 (1-16:0, 2-16:1), lipid particle | H2O + phosphatidylethanolamine (1-16:0, 2-16:1) -> H+ + palmitoleate + 1-acylglycerophosphoethanolamine (16:0) | cytoplasm | - | TGL4 [YKR089C] | -
lysoPE (1-16:0) oleoyl-CoA acyltransferase, lipid particle | oleoyl-CoA + 1-acylglycerophosphoethanolamine (16:0) -> coenzyme A + phosphatidylethanolamine (1-16:0, 2-18:1) | cytoplasm | - | TGL3 [YMR313C] | -
PE phospholipase A2 (1-16:0, 2-18:1), lipid particle | H2O + phosphatidylethanolamine (1-16:0, 2-18:1) -> H+ + oleate + 1-acylglycerophosphoethanolamine (16:0) | cytoplasm | - | TGL4 [YKR089C] | -
PE phospholipase A2 (1-16:1, 2-16:1), lipid particle | H2O + phosphatidylethanolamine (1-16:1, 2-16:1) -> H+ + palmitoleate + 1-acylglycerophosphoethanolamine (16:1) | cytoplasm | - | TGL4 [YKR089C] | -
lysoPE (1-16:1) oleoyl-CoA acyltransferase, lipid particle | oleoyl-CoA + 1-acylglycerophosphoethanolamine (16:1) -> coenzyme A + phosphatidylethanolamine (1-16:1, 2-18:1) | cytoplasm | - | TGL3 [YMR313C] | -
PE phospholipase A2 (1-16:1, 2-18:1), lipid particle | H2O + phosphatidylethanolamine (1-16:1, 2-18:1) -> H+ + oleate + 1-acylglycerophosphoethanolamine (16:1) | cytoplasm | - | TGL4 [YKR089C] | -
PE phospholipase A2 (1-18:0, 2-16:1), lipid particle | H2O + phosphatidylethanolamine (1-18:0, 2-16:1) -> H+ + palmitoleate + 1-acylglycerophosphoethanolamine (18:0) | cytoplasm | - | TGL4 [YKR089C] | -
lysoPE (1-18:0) oleoyl-CoA acyltransferase, lipid particle | oleoyl-CoA + 1-acylglycerophosphoethanolamine (18:0) -> coenzyme A + phosphatidylethanolamine (1-18:0, 2-18:1) | cytoplasm | - | TGL3 [YMR313C] | -
PE phospholipase A2 (1-18:0, 2-18:1), lipid particle | H2O + phosphatidylethanolamine (1-18:0, 2-18:1) -> H+ + oleate + 1-acylglycerophosphoethanolamine (18:0) | cytoplasm | - | TGL4 [YKR089C] | -
PE phospholipase A2 (1-18:1, 2-16:1), lipid particle | H2O + phosphatidylethanolamine (1-18:1, 2-16:1) -> H+ + palmitoleate + 1-acylglycerophosphoethanolamine (18:1) | cytoplasm | - | TGL4 [YKR089C] | -
lysoPE (1-18:1) oleoyl-CoA acyltransferase, lipid particle | oleoyl-CoA + 1-acylglycerophosphoethanolamine (18:1) -> coenzyme A + phosphatidylethanolamine (1-18:1, 2-18:1) | cytoplasm | - | TGL3 [YMR313C] | -
PE phospholipase A2 (1-18:1, 2-18:1), lipid particle | H2O + phosphatidylethanolamine (1-18:1, 2-18:1) -> H+ + oleate + 1-acylglycerophosphoethanolamine (18:1) | cytoplasm | - | TGL4 [YKR089C] | -
PA kinase (1-16:0, 2-16:1), Golgi membrane | phosphatidate (1-16:0, 2-16:1) + H+ + ATP <-> ADP + 1,2-diacylglycerol 3-diphosphate (1-16:0, 2-16:1) | cytoplasm | - | - | -
PA kinase (1-16:1, 2-16:1), Golgi membrane | phosphatidate (1-16:1, 2-16:1) + H+ + ATP <-> ADP + 1,2-diacylglycerol 3-diphosphate (1-16:1, 2-16:1) | cytoplasm | - | - | -
PA kinase (1-18:0, 2-16:1), Golgi membrane | phosphatidate (1-18:0, 2-16:1) + H+ + ATP <-> ADP + 1,2-diacylglycerol 3-diphosphate (1-18:0, 2-16:1) | cytoplasm | - | - | -
PA kinase (1-18:1, 2-16:1), Golgi membrane | phosphatidate (1-18:1, 2-16:1) + H+ + ATP <-> ADP + 1,2-diacylglycerol 3-diphosphate (1-18:1, 2-16:1) | cytoplasm | - | - | -
PA kinase (1-16:0, 2-18:1), Golgi membrane | phosphatidate (1-16:0, 2-18:1) + H+ + ATP <-> ADP + 1,2-diacylglycerol 3-diphosphate (1-16:0, 2-18:1) | cytoplasm | - | - | -
PA kinase (1-16:1, 2-18:1), Golgi membrane | phosphatidate (1-16:1, 2-18:1) + H+ + ATP <-> ADP + 1,2-diacylglycerol 3-diphosphate (1-16:1, 2-18:1) | cytoplasm | - | - | -
PA kinase (1-18:0, 2-18:1), Golgi membrane | phosphatidate (1-18:0, 2-18:1) + H+ + ATP <-> ADP + 1,2-diacylglycerol 3-diphosphate (1-18:0, 2-18:1) | cytoplasm | - | - | -

Subsystem: Glycerolipid metabolism